Pathway: RNA degradation - Janthinobacterium sp. LM6
KEGG pathway jal03018
Organism: Janthinobacterium sp. LM6 (Prokaryotes > Bacteria > Betaproteobacteria > Janthinobacterium)
Projected from a reference pathway through KEGG orthologs, so not all of it need apply to this organism.
Class: Genetic Information Processing > Folding, sorting and degradation

[Genes]
  BZG29_25265: RNA pyrophosphohydrolase [K08311; EC 3.6.1.-]
  BZG29_23060: ribonuclease E/G [K08300; EC 3.1.26.12]
  BZG29_22315: phosphopyruvate hydratase [K01689; EC 4.2.1.11]
  BZG29_20765: polyribonucleotide nucleotidyltransferase [K00962; EC 2.7.7.8]
  BZG29_09645: RNA helicase [K11927; EC 5.6.2.7]
  BZG29_12960: DEAD/DEAH box helicase [K11927; EC 5.6.2.7]
  BZG29_24270: DEAD/DEAH box helicase [K11927; EC 5.6.2.7]
  BZG29_20160: RNA helicase [K11927; EC 5.6.2.7]
  BZG29_10875: ribonuclease R [K12573; EC 3.1.13.1]
  BZG29_04165: RNA helicase [K05592; EC 5.6.2.7]
  BZG29_26595: DNA helicase RecQ [K03654; EC 5.6.2.4]
  BZG29_25950: transcription termination factor Rho [K03628]
  BZG29_26495: molecular chaperone DnaK [K04043]
  BZG29_23665: molecular chaperone GroEL [K04077; EC 5.6.1.7]
  BZG29_21235: RNA-binding protein Hfq [K03666]
  BZG29_10730: polyphosphate kinase 1 [K00937; EC 2.7.4.1]
  BZG29_26375: poly(A) polymerase [K00970; EC 2.7.7.19]
